Phenylalanine, tyrosine and tryptophan biosynthesis in Sanguibacter keddieii (strain ATCC 51767 / DSM 10542 / NCFB 3025 / ST-74)
Subsystem of Path2Models BMID000000141078, a genome-scale metabolic model of Sanguibacter keddieii (strain ATCC 51767 / DSM 10542 / NCFB 3025 / ST-74). It holds 29 reactions and 43 genes.
The model assigns no subsystems; reactions are grouped by the KEGG pathway of their KEGG reaction, so a group may be only a fragment of its pathway. Arrows are two-way because the pipeline did not curate directions.

- H2O + D-glyceraldehyde 3-phosphate + L-tryptophan zwitterion ⇌ L-serine + (1S,2R)-1-C-(indol-3-yl)glycerol 3-phosphate(2-) in the intracellular. L-serine hydro-lyase [adding 1-C-(indol-3-yl)glycerol 3-phosphate; L-tryptophan and glyceraldehyde-3-phosphate-forming] (EC 4.2.1.20), encoded by Sked_20730 or Sked_20740 or MetaCyc_GHD3_2069_MONOMER or MetaCyc_GHD3_2070_MONOMER.
- indole + D-glyceraldehyde 3-phosphate ⇌ (1S,2R)-1-C-(indol-3-yl)glycerol 3-phosphate(2-) in the intracellular. (1S,2R)-1-C-(indol-3-yl)glycerol 3-phosphate D-glyceraldehyde-3-phosphate-lyase (EC 4.1.2.8, 4.2.1.20), encoded by Sked_20730 or MetaCyc_GHD3_2069_MONOMER or MetaCyc_GHD3_2070_MONOMER.
- H(+) + 1-(2-carboxylatophenylamino)-1-deoxy-D-ribulose 5-phosphate(3-) ⇌ CO(2) + H2O + (1S,2R)-1-C-(indol-3-yl)glycerol 3-phosphate(2-) in the intracellular. 1-(2-Carboxyphenylamino)-1-deoxy-D-ribulose-5-phosphate carboxy-lyase(cyclizing) (EC 4.1.1.48), encoded by Sked_20750 or MetaCyc_GHD3_2071_MONOMER.
- H(+) + prephenate ⇌ CO(2) + H2O + keto-phenylpyruvate in the intracellular. prephenate hydro-lyase (decarboxylating; phenylpyruvate-forming) (EC 1.3.1.12, 4.2.1.51, 4.2.1.91), encoded by Sked_26040 or MetaCyc_GHD3_2599_MONOMER.
- H(+) + L-arogenate(1-) ⇌ CO(2) + H2O + L-phenylalanine in the intracellular. L-arogenate hydro-lyase (decarboxylating; L-phenylalanine-forming) (EC 4.2.1.51, 4.2.1.91), encoded by Sked_26040.
- prephenate + NAD(+) ⇌ NADH(2-) + CO(2) + 3-(4-hydroxyphenyl)pyruvate in the intracellular. Prephenate:NAD+ oxidoreductase(decarboxylating) (EC 1.3.1.12, 1.3.1.43, 1.3.1.52), encoded by Sked_26030 or MetaCyc_GHD3_2598_MONOMER.
- 2-oxoglutarate + L-tyrosine zwitterion ⇌ 3-(4-hydroxyphenyl)pyruvate + L-glutamate in the intracellular. L-tyrosine:2-oxoglutarate aminotransferase (EC 2.6.1.1, 2.6.1.5, 2.6.1.57, 2.6.1.9), encoded by Sked_22550 or Sked_35930 or MetaCyc_GHD3_3790_MONOMER.
- CO(2) + 3-(4-hydroxyphenyl)pyruvate + NADPH ⇌ NADP(+) + prephenate in the intracellular. Prephenate:NADP+ oxidoreductase(decarboxylating) (EC 1.3.1.13, 1.3.1.43), encoded by Sked_26030 or MetaCyc_GHD3_2598_MONOMER.
- H(+) + NADPH + 3-Dehydroshikimate ⇌ NADP(+) + shikimate in the intracellular. Shikimate:NADP+ 3-oxidoreductase (EC 1.1.1.25, 1.1.1.282), encoded by Sked_17730 or MetaCyc_GHD3_1770_MONOMER.
- H(+) + 3-phosphoshikimate + ADP ⇌ ATP + shikimate in the intracellular. ATP:shikimate 3-phosphotransferase (EC 2.7.1.71), encoded by Sked_17860 or MetaCyc_GHD3_1442_MONOMER or MetaCyc_GHD3_1783_MONOMER or MetaCyc_GHD3_2139_MONOMER.
- 3-Dehydroshikimate + pyrroloquinoline quinol(3-) ⇌ pyrroloquinoline quinone + shikimate in the intracellular. Shikimate:pyrroloquinoline-quinone 3-oxidoreductase (EC 1.1.5.8, 1.1.99.25), encoded by Sked_17730.
- H(+) + NADH(2-) + 3-Dehydroshikimate ⇌ shikimate + NAD(+) in the intracellular. shikimate:NAD+ 3-oxidoreductase (EC 1.1.1.-, 1.1.1.25, 1.1.1.282), encoded by Sked_17730.
- H2O + NAD(+) + L-phenylalanine ⇌ H(+) + NADH(2-) + NH4(+) + keto-phenylpyruvate in the intracellular. L-phenylalanine:NAD+ oxidoreductase (deaminating) (EC 1.4.1.20, 1.4.1.9), encoded by Sked_22550 or Sked_35930.
- H(+) + anthranilate + H2O + pyruvate ⇌ NH4(+) + chorismate(2-) in the intracellular. chorismate pyruvate-lyase (amino-accepting; anthranilate-forming) (EC 4.1.3.27), encoded by Sked_20780.
- chorismate(2-) + phosphate ⇌ 5-O-(1-carboxylatovinyl)-3-phosphonatoshikimate in the intracellular. 5-O-(1-Carboxyvinyl)-3-phosphoshikimate phosphate-lyase (chorismate-forming) (EC 4.2.3.5), encoded by Sked_17850 or MetaCyc_GHD3_1782_MONOMER.
- 3-phosphoshikimate + phosphoenolpyruvate ⇌ 5-O-(1-carboxylatovinyl)-3-phosphonatoshikimate + phosphate in the intracellular. Phosphoenolpyruvate:3-phosphoshikimate 5-O-(1-carboxyvinyl)-transferase (EC 2.5.1.19), encoded by Sked_09470 or MetaCyc_GHD3_944_MONOMER.
- H(+) + anthranilate + pyruvate + L-glutamate ⇌ chorismate(2-) + L-glutamine zwitterion in the intracellular. Chorismate pyruvate-lyase (amino-accepting) (EC 4.1.3.27), encoded by Sked_20780 or MetaCyc_GHD3_1676_MONOMER or MetaCyc_GHD3_2074_MONOMER or MetaCyc_GHD3_17_MONOMER.
- chorismate(2-) ⇌ prephenate in the intracellular. Chorismate pyruvatemutase (EC 5.4.99.5), encoded by Sked_19870 or Sked_24350 or MetaCyc_GHD3_1983_MONOMER or MetaCyc_GHD3_2431_MONOMER.
- H2O + dioxygen + L-phenylalanine ⇌ NH4(+) + keto-phenylpyruvate + hydrogen peroxide in the intracellular. L-Phenylalanine:oxygen oxidoreductase (deaminating) (EC 1.4.3.2), encoded by Sked_22550 or Sked_35930.
- H(+) + H2O + dioxygen + L-tyrosine zwitterion ⇌ H(+) + NH4(+) + 3-(4-hydroxyphenyl)pyruvate + hydrogen peroxide in the intracellular. L-Tyrosine:oxygen oxidoreductase (deaminating) (EC 1.4.3.2), encoded by Sked_22550 or Sked_35930.
- pyruvate + L-tyrosine zwitterion ⇌ 3-(4-hydroxyphenyl)pyruvate + L-alanine zwitterion in the intracellular. L-tyrosine:pyruvate aminotransferase (EC 2.6.1.58), encoded by Sked_22550 or Sked_35930.
- pyruvate + L-phenylalanine ⇌ keto-phenylpyruvate + L-alanine zwitterion in the intracellular. L-phenylalanine:pyruvate aminotransferase (EC 2.6.1.58), encoded by Sked_22550 or Sked_35930.
- 2-oxoglutarate + L-phenylalanine ⇌ keto-phenylpyruvate + L-glutamate in the intracellular. L-Phenylalanine:2-oxoglutarate aminotransferase (EC 2.6.1.1, 2.6.1.24, 2.6.1.42, 2.6.1.5, 2.6.1.57, 2.6.1.58, 2.6.1.60, 2.6.1.7, 2.6.1.9), encoded by Sked_22550 or Sked_35930.
- H2O + L-tryptophan zwitterion ⇌ indole + L-serine in the intracellular. L-serine hydro-lyase (adding indole; L-tryptophan-forming) (EC 4.2.1.122, 4.2.1.20), encoded by Sked_20740 or Sked_20730 or MetaCyc_GHD3_2069_MONOMER or MetaCyc_GHD3_2070_MONOMER.
- H2O + D-erythrose 4-phosphate(2-) + phosphoenolpyruvate ⇌ 7-phospho-2-dehydro-3-deoxy-D-arabino-heptonate + phosphate in the intracellular. Phosphoenolpyruvate:D-erythrose-4-phosphate C-(1-carboxyvinyl)transferase (phosphate hydrolysing, 2-carboxy-2-oxoethyl-forming) (EC 2.5.1.54, 4.1.2.15), encoded by Sked_04790 or Sked_15810 or MetaCyc_GHD3_477_MONOMER or MetaCyc_GHD3_1578_MONOMER.
- (-)-3-dehydroquinate + phosphate ⇌ 7-phospho-2-dehydro-3-deoxy-D-arabino-heptonate in the intracellular. 2-Dehydro-3-deoxy-D-arabino-heptonate 7-phosphate phosphate-lyase (cyclyzing) (EC 4.2.3.4, 4.6.1.3), encoded by Sked_17870 or MetaCyc_GHD3_1784_MONOMER.
- anthranilate + 5-phosphoribosyl diphosphate ⇌ diphosphate(3-) + N-(5-phosphonato-beta-D-ribosyl)anthranilate in the intracellular. N-(5-Phospho-D-ribosyl)anthranilate:pyrophosphate phosphoribosyl-transferase (EC 2.4.2.18), encoded by Sked_15730 or MetaCyc_GHD3_1570_MONOMER.
- N-(5-phosphonato-beta-D-ribosyl)anthranilate ⇌ 1-(2-carboxylatophenylamino)-1-deoxy-D-ribulose 5-phosphate(3-) in the intracellular. N-(5-Phospho-beta-D-ribosyl)anthranilate ketol-isomerase (EC 5.3.1.24), encoded by Sked_22510 or MetaCyc_GHD3_2247_MONOMER.
- H2O + 3-Dehydroshikimate ⇌ (-)-3-dehydroquinate in the intracellular. 3-Dehydroquinate hydro-lyase (EC 4.2.1.10), encoded by Sked_17900 or MetaCyc_GHD3_1787_MONOMER.

Genes: Sked_20730, Sked_20740, MetaCyc_GHD3_2069_MONOMER, MetaCyc_GHD3_2070_MONOMER, Sked_22550, Sked_35930, MetaCyc_GHD3_3790_MONOMER, Sked_04790, Sked_15810, MetaCyc_GHD3_477_MONOMER, MetaCyc_GHD3_1578_MONOMER, Sked_17850, MetaCyc_GHD3_1782_MONOMER, Sked_20750, MetaCyc_GHD3_2071_MONOMER, Sked_22510, MetaCyc_GHD3_2247_MONOMER, Sked_15730, MetaCyc_GHD3_1570_MONOMER, Sked_20780, MetaCyc_GHD3_1676_MONOMER, MetaCyc_GHD3_2074_MONOMER, MetaCyc_GHD3_17_MONOMER, Sked_19870, Sked_24350, MetaCyc_GHD3_1983_MONOMER, MetaCyc_GHD3_2431_MONOMER, Sked_26040, MetaCyc_GHD3_2599_MONOMER, Sked_26030, MetaCyc_GHD3_2598_MONOMER, Sked_09470, MetaCyc_GHD3_944_MONOMER, Sked_17860, MetaCyc_GHD3_1442_MONOMER, MetaCyc_GHD3_1783_MONOMER, MetaCyc_GHD3_2139_MONOMER, Sked_17730, MetaCyc_GHD3_1770_MONOMER, Sked_17900, MetaCyc_GHD3_1787_MONOMER, Sked_17870, MetaCyc_GHD3_1784_MONOMER